Galactose metabolism in Anaerostipes caccae DSM 14662
Subsystem of AGORA2 Anaerostipes caccae DSM 14662, a genome-scale metabolic model of Anaerostipes caccae DSM 14662, version 2.01. It holds 8 reactions and 16 genes.

reaction | equation | compartment | EC | gene rule | PMID
GLTPD: Galactitol-1-phosphate dehydrogenase | Galactitol 1-phosphate + NAD+ <=> H+ + NADH + D-Tagatose 6-phosphate | cytosol | 1.1.1.251 | (411490.6.peg.1043 and 411490.6.peg.1045) or (411490.6.peg.1946 and 411490.6.peg.1950) or 411490.6.peg.2147 or 411490.6.peg.3230 or 411490.6.peg.3510 | -
LACZ: b-galactosidase | H2O + Lactose => D-Galactose + D-glucose | cytosol | 3.2.1.23 | 411490.6.peg.436 | -
GALK: Galactokinase | ATP + D-Galactose => ADP + D-galactopyranose 1-phosphate + H+ | cytosol | 2.7.1.6 | 411490.6.peg.1025 | -
GALT: Galactose-1-Phosphate Uridylyltransferase | D-galactopyranose 1-phosphate + H+ + UTP <=> Diphosphate + UDP-D-galactose(2-) | cytosol | 2.7.7.10, 2.7.7.64 | 411490.6.peg.1023 | -
UDPG4E: UDPglucose 4-Epimerase | UDPglucose <=> UDP-D-galactose(2-) | cytosol | 5.1.3.2 | 411490.6.peg.1021 and 411490.6.peg.1022 | -
UGLT: UDPglucose-Hexose-1-Phosphate Uridylyltransferase | D-galactopyranose 1-phosphate + UDPglucose <=> D-Glucose 1-phosphate + UDP-D-galactose(2-) | cytosol | 2.7.7.12 | - | -
GALU: UTP-Glucose-1-Phosphate Uridylyltransferase | D-Glucose 1-phosphate + H+ + UTP <=> Diphosphate + UDPglucose | cytosol | 2.7.7.9 | 411490.6.peg.279 | -
TGBPA: Tagatose-bisphosphate aldolase | D-Tagatose 1,6-biphosphate <=> Dihydroxyacetone phosphate + Glyceraldehyde 3-phosphate | cytosol | 4.1.2.40 | 411490.6.peg.1039 or 411490.6.peg.1941 or 411490.6.peg.3511 | -